modelSCE_PHO (edkerk/pcSecYeastSpecies): Reactions with no subsystem (part 29 of 121)
Organism: Saccharomyces cerevisiae S288C
21266 reactions and 874 genes.

5947. YDR345C M8 GLNG Golgi N linked glycosylation I sec Och1p complex
   2 GDP-alpha-D-mannose + YDR345C_M8 => 2 GDP + YDR345C_M8_GNG_G1  (Golgi)

5948. YDR345C M8 GLNG Golgi N linked glycosylation II sec MPOLI complex
   18 GDP-alpha-D-mannose + YDR345C_M8_GNG_G1 => 18 GDP + YDR345C_M8_GNG_G2  (Golgi)

5949. YDR345C M8 GLNG Golgi N linked glycosylation III sec MPoLII complex
   60 GDP-alpha-D-mannose + YDR345C_M8_GNG_G2 => 60 GDP + YDR345C_M8_GNG_G3  (Golgi)

5950. YDR345C M8 GLNG Golgi N linked glycosylation II sec Mnn1p Mnn2p Mnn5p complex
   2 GDP-alpha-D-mannose + YDR345C_M8_GNG_G3 => 2 GDP + YDR345C_M8_GNG_G4  (Golgi)

5951. YDR345C_M8_GNG_G4 Mature
   YDR345C_M8_GNG_G4 => YDR345C_M8_GNG_G4_mature  (Golgi)

5952. YDR352W ERAD misfold sec Kar2p complex
   8 H2O + 8 ATP + YDR352W => 8 H+ + 8 phosphate + 8 ADP + YDR352W_misf  (endoplasmic reticulum)

5953. YDR352W_ERAD2B
   YDR352W_misf => YDR352W_misf_G1  (endoplasmic reticulum)

5954. YDR352W_ER no real function3
   YDR352W_misf_G1 => YDR352W_misf_G2  (endoplasmic reticulum)

5955. YDR352W_ER no real function4
   YDR352W_misf_G2 => YDR352W_misf_G3  (endoplasmic reticulum)

5956. YDR352W_GPImisfoldII
   YDR352W_misf_G3 => YDR352W_misf_G4  (endoplasmic reticulum)

5957. YDR352W_Survaliancecplx formation of misfoled protein_Yos9p_Hrd3p_Hrd1p_Usa1p_Der1p
   YDR352W_misf_G4 => YDR352W_misf_G5  (endoplasmic reticulum)

5958. YDR352W_cycle_accumulation
   YDR352W_misf => YDR352W_misf2  (endoplasmic reticulum)

5959. YDR352W cycle accumulation sec acc kar2p complex
   80 H2O + 80 ATP + YDR352W_misf2 => 80 H+ + 80 phosphate + 80 ADP + YDR352W_misfolding_acc  (endoplasmic reticulum)

5960. YDR352W ERAD sec Dsk2p Rad23p Uba1p complex
   YDR352W_misf_G6 => YDR352W_misfolding  (cytoplasm)

5961. YDR352W_degradation_misfolding_c
   YDR352W_misfolding => YDR352W_subunit  (cytoplasm)

5962. r_YDR352W_subunit_degradation
   384 H2O + 384 ATP + YDR352W_subunit => 384 H+ + 384 phosphate + 19 L-glutamate + 3 L-methionine + 20 L-alanine + 14 L-glutamine + 384 ADP + 11 L-aspartate + 21 L-glycine + 13 L-arginine + 12 L-asparagine + 28 L-serine + 4 L-cysteine + 3 L-histidine + 22 L-isoleucine + 13 L-proline + 21 L-threonine + 2 L-tryptophan + 17 L-tyrosine + 40 L-leucine + 8 L-lysine + 15 L-phenylalanine + 11 L-valine  (cytoplasm)

5963. YDR352W_COPII_TransM_ERGL1B_sec_Sec12p_Sar1p_Sec23p_Sec24p_Bet1p_Bos1p_complex Pre budding complex forming for soluble proteins
   H2O + GTP + YDR352W => H+ + phosphate + GDP + YDR352W_COP_coated  (endoplasmic reticulum)

5964. YDR352W Mature
   YDR352W => YDR352W_mature  (Golgi)

5965. YDR353W_DSB_PDI_BIP_NEFS_complex Formation of folding complex with Kar2ATP and disulfide bond formation
   8 H2O + 8 ATP + YDR353W => 8 H+ + 8 phosphate + 8 ADP + YDR353W_Kar2ATPcplx  (endoplasmic reticulum)

5966. YDR353W DSB ERAD sec Dsk2p Rad23p Uba1p complex
   YDR353W_DSB_misf_G6 => YDR353W_misfolding  (cytoplasm)

5967. YDR353W_degradation_misfolding_c
   YDR353W_misfolding => YDR353W_subunit  (cytoplasm)

5968. r_YDR353W_subunit_degradation
   414 H2O + 414 ATP + YDR353W_subunit => 414 H+ + 414 phosphate + 24 L-glutamate + 10 L-methionine + 36 L-alanine + 8 L-glutamine + 414 ADP + 15 L-aspartate + 29 L-glycine + 10 L-arginine + 10 L-asparagine + 19 L-serine + 4 L-cysteine + 5 L-histidine + 22 L-isoleucine + 13 L-proline + 28 L-threonine + 2 L-tryptophan + 9 L-tyrosine + 24 L-leucine + 24 L-lysine + 11 L-phenylalanine + 17 L-valine  (cytoplasm)

5969. YDR353W_DSB Mature
   YDR353W_DSB => YDR353W_DSB_mature  (Golgi)

5970. YDR354W folding into n
   YDR354W_peptide => YDR354W_folding  (nucleus)

5971. YDR354W Misfolding
   YDR354W_folding => YDR354W_misfolding  (nucleus)

5972. YDR354W Misfolding
   YDR354W_misfolding => YDR354W_subunit  (nucleus)

5973. YDR367W ERAD misfold sec Kar2p complex
   6 H2O + 6 ATP + YDR367W => 6 H+ + 6 phosphate + 6 ADP + YDR367W_misf  (endoplasmic reticulum)

5974. YDR367W_ERAD2B
   YDR367W_misf => YDR367W_misf_G1  (endoplasmic reticulum)

5975. YDR367W_ER no real function3
   YDR367W_misf_G1 => YDR367W_misf_G2  (endoplasmic reticulum)

5976. YDR367W_ER no real function4
   YDR367W_misf_G2 => YDR367W_misf_G3  (endoplasmic reticulum)

5977. YDR367W_GPImisfoldII
   YDR367W_misf_G3 => YDR367W_misf_G4  (endoplasmic reticulum)

5978. YDR367W_Survaliancecplx formation of misfoled protein_Yos9p_Hrd3p_Hrd1p_Usa1p_Der1p
   YDR367W_misf_G4 => YDR367W_misf_G5  (endoplasmic reticulum)

5979. YDR367W_cycle_accumulation
   YDR367W_misf => YDR367W_misf2  (endoplasmic reticulum)

5980. YDR367W cycle accumulation sec acc kar2p complex
   60 H2O + 60 ATP + YDR367W_misf2 => 60 H+ + 60 phosphate + 60 ADP + YDR367W_misfolding_acc  (endoplasmic reticulum)

5981. YDR367W ERAD sec Dsk2p Rad23p Uba1p complex
   YDR367W_misf_G6 => YDR367W_misfolding  (cytoplasm)

5982. YDR367W_degradation_misfolding_c
   YDR367W_misfolding => YDR367W_subunit  (cytoplasm)

5983. r_YDR367W_subunit_degradation
   260 H2O + 260 ATP + YDR367W_subunit => 260 H+ + 260 phosphate + 8 L-glutamate + 3 L-methionine + 8 L-alanine + 9 L-glutamine + 260 ADP + 8 L-aspartate + 9 L-glycine + 4 L-arginine + 10 L-asparagine + 14 L-serine + 5 L-cysteine + 4 L-histidine + 19 L-isoleucine + 5 L-proline + 16 L-threonine + 6 L-tryptophan + 9 L-tyrosine + 28 L-leucine + 12 L-lysine + 14 L-phenylalanine + 10 L-valine  (cytoplasm)

5984. YDR367W_COPII_TransM_ERGL1B_sec_Sec12p_Sar1p_Sec23p_Sec24p_Bet1p_Bos1p_complex Pre budding complex forming for soluble proteins
   H2O + GTP + YDR367W => H+ + phosphate + GDP + YDR367W_COP_coated  (endoplasmic reticulum)

5985. YDR367W Mature
   YDR367W => YDR367W_mature  (Golgi)

5986. YDR371W_degradation_misfolding_c
   YDR371W_misfolding => YDR371W_subunit  (cytoplasm)

5987. r_YDR371W_subunit_degradation
   620 H2O + 620 ATP + YDR371W_subunit => 620 H+ + 620 phosphate + 27 L-glutamate + 10 L-methionine + 15 L-alanine + 12 L-glutamine + 620 ADP + 30 L-aspartate + 34 L-glycine + 17 L-arginine + 41 L-asparagine + 42 L-serine + 4 L-cysteine + 13 L-histidine + 34 L-isoleucine + 16 L-proline + 17 L-threonine + 9 L-tryptophan + 28 L-tyrosine + 35 L-leucine + 42 L-lysine + 32 L-phenylalanine + 20 L-valine  (cytoplasm)

5988. YDR371W M8 GLNG Golgi N linked glycosylation I sec Och1p complex
   4 GDP-alpha-D-mannose + YDR371W_M8 => 4 GDP + YDR371W_M8_GNG_G1  (Golgi)

5989. YDR371W M8 GLNG Golgi N linked glycosylation II sec MPOLI complex
   36 GDP-alpha-D-mannose + YDR371W_M8_GNG_G1 => 36 GDP + YDR371W_M8_GNG_G2  (Golgi)

5990. YDR371W M8 GLNG Golgi N linked glycosylation III sec MPoLII complex
   120 GDP-alpha-D-mannose + YDR371W_M8_GNG_G2 => 120 GDP + YDR371W_M8_GNG_G3  (Golgi)

5991. YDR371W M8 GLNG Golgi N linked glycosylation II sec Mnn1p Mnn2p Mnn5p complex
   4 GDP-alpha-D-mannose + YDR371W_M8_GNG_G3 => 4 GDP + YDR371W_M8_GNG_G4  (Golgi)

5992. YDR371W_M8_GNG_G4 Mature
   YDR371W_M8_GNG_G4 => YDR371W_M8_GNG_G4_mature  (Golgi)

5993. YDR373W ERAD misfold sec Kar2p complex
   5 H2O + 5 ATP + YDR373W => 5 H+ + 5 phosphate + 5 ADP + YDR373W_misf  (endoplasmic reticulum)

5994. YDR373W_ERAD2B
   YDR373W_misf => YDR373W_misf_G1  (endoplasmic reticulum)

5995. YDR373W_ER no real function3
   YDR373W_misf_G1 => YDR373W_misf_G2  (endoplasmic reticulum)

5996. YDR373W_ER no real function4
   YDR373W_misf_G2 => YDR373W_misf_G3  (endoplasmic reticulum)

5997. YDR373W_GPImisfoldII
   YDR373W_misf_G3 => YDR373W_misf_G4  (endoplasmic reticulum)

5998. YDR373W_Survaliancecplx formation of misfoled protein_Yos9p_Hrd3p_Hrd1p_Usa1p_Der1p
   YDR373W_misf_G4 => YDR373W_misf_G5  (endoplasmic reticulum)

5999. YDR373W_cycle_accumulation
   YDR373W_misf => YDR373W_misf2  (endoplasmic reticulum)

6000. YDR373W cycle accumulation sec acc kar2p complex
   50 H2O + 50 ATP + YDR373W_misf2 => 50 H+ + 50 phosphate + 50 ADP + YDR373W_misfolding_acc  (endoplasmic reticulum)

6001. YDR373W ERAD sec Dsk2p Rad23p Uba1p complex
   YDR373W_misf_G6 => YDR373W_misfolding  (cytoplasm)

6002. YDR373W_degradation_misfolding_c
   YDR373W_misfolding => YDR373W_subunit  (cytoplasm)

6003. r_YDR373W_subunit_degradation
   247 H2O + 247 ATP + YDR373W_subunit => 247 H+ + 247 phosphate + 15 L-glutamate + 8 L-methionine + 7 L-alanine + 5 L-glutamine + 247 ADP + 17 L-aspartate + 12 L-glycine + 7 L-arginine + 7 L-asparagine + 12 L-serine + 2 L-cysteine + 4 L-histidine + 11 L-isoleucine + 5 L-proline + 13 L-threonine + 2 L-tryptophan + 7 L-tyrosine + 18 L-leucine + 15 L-lysine + 16 L-phenylalanine + 8 L-valine  (cytoplasm)

6004. YDR373W_s_COPII_normal_ERGL1A_sec_Sec12p_Sar1p_Sec23p_Sec24p_Erv29p_Bet1p_Bos1p_complex Pre budding complex forming for soluble proteins
   H2O + GTP + YDR373W => H+ + phosphate + GDP + YDR373W_COP_coated  (endoplasmic reticulum)

6005. YDR373W Mature
   YDR373W => YDR373W_mature  (Golgi)

6006. YDR376W folding into m
   YDR376W_peptide => YDR376W_folding  (mitochondrion)

6007. YDR376W Misfolding
   YDR376W_folding => YDR376W_misfolding  (mitochondrion)

6008. YDR376W Misfolding
   YDR376W_misfolding => YDR376W_subunit  (mitochondrion)

6009. YDR377W folding into m
   YDR377W_peptide => YDR377W_folding  (mitochondrion)

6010. YDR377W Misfolding
   YDR377W_folding => YDR377W_misfolding  (mitochondrion)

6011. YDR377W Misfolding
   YDR377W_misfolding => YDR377W_subunit  (mitochondrion)

6012. YDR384C ERAD misfold sec Kar2p complex
   7 H2O + 7 ATP + YDR384C => 7 H+ + 7 phosphate + 7 ADP + YDR384C_misf  (endoplasmic reticulum)

6013. YDR384C_ERAD2B
   YDR384C_misf => YDR384C_misf_G1  (endoplasmic reticulum)

6014. YDR384C_ER no real function3
   YDR384C_misf_G1 => YDR384C_misf_G2  (endoplasmic reticulum)

6015. YDR384C_ER no real function4
   YDR384C_misf_G2 => YDR384C_misf_G3  (endoplasmic reticulum)

6016. YDR384C_GPImisfoldII
   YDR384C_misf_G3 => YDR384C_misf_G4  (endoplasmic reticulum)

6017. YDR384C_Survaliancecplx formation of misfoled protein_Yos9p_Hrd3p_Hrd1p_Usa1p_Der1p
   YDR384C_misf_G4 => YDR384C_misf_G5  (endoplasmic reticulum)

6018. YDR384C_cycle_accumulation
   YDR384C_misf => YDR384C_misf2  (endoplasmic reticulum)

6019. YDR384C cycle accumulation sec acc kar2p complex
   70 H2O + 70 ATP + YDR384C_misf2 => 70 H+ + 70 phosphate + 70 ADP + YDR384C_misfolding_acc  (endoplasmic reticulum)

6020. YDR384C ERAD sec Dsk2p Rad23p Uba1p complex
   YDR384C_misf_G6 => YDR384C_misfolding  (cytoplasm)

6021. YDR384C_degradation_misfolding_c
   YDR384C_misfolding => YDR384C_subunit  (cytoplasm)

6022. r_YDR384C_subunit_degradation
   357 H2O + 357 ATP + YDR384C_subunit => 357 H+ + 357 phosphate + 7 L-glutamate + 9 L-methionine + 16 L-alanine + 6 L-glutamine + 357 ADP + 13 L-aspartate + 28 L-glycine + 7 L-arginine + 16 L-asparagine + 25 L-serine + 9 L-cysteine + 2 L-histidine + 13 L-isoleucine + 10 L-proline + 21 L-threonine + 5 L-tryptophan + 11 L-tyrosine + 38 L-leucine + 5 L-lysine + 22 L-phenylalanine + 13 L-valine  (cytoplasm)

6023. YDR384C_COPII_TransM_ERGL1B_sec_Sec12p_Sar1p_Sec23p_Sec24p_Bet1p_Bos1p_complex Pre budding complex forming for soluble proteins
   H2O + GTP + YDR384C => H+ + phosphate + GDP + YDR384C_COP_coated  (endoplasmic reticulum)

6024. YDR384C Mature
   YDR384C => YDR384C_mature  (Golgi)

6025. YDR387C ERAD misfold sec Kar2p complex
   14 H2O + 14 ATP + YDR387C => 14 H+ + 14 phosphate + 14 ADP + YDR387C_misf  (endoplasmic reticulum)

6026. YDR387C_ERAD2B
   YDR387C_misf => YDR387C_misf_G1  (endoplasmic reticulum)

6027. YDR387C_ER no real function3
   YDR387C_misf_G1 => YDR387C_misf_G2  (endoplasmic reticulum)

6028. YDR387C_ER no real function4
   YDR387C_misf_G2 => YDR387C_misf_G3  (endoplasmic reticulum)

6029. YDR387C_GPImisfoldII
   YDR387C_misf_G3 => YDR387C_misf_G4  (endoplasmic reticulum)

6030. YDR387C_Survaliancecplx formation of misfoled protein_Yos9p_Hrd3p_Hrd1p_Usa1p_Der1p
   YDR387C_misf_G4 => YDR387C_misf_G5  (endoplasmic reticulum)

6031. YDR387C_cycle_accumulation
   YDR387C_misf => YDR387C_misf2  (endoplasmic reticulum)

6032. YDR387C cycle accumulation sec acc kar2p complex
   140 H2O + 140 ATP + YDR387C_misf2 => 140 H+ + 140 phosphate + 140 ADP + YDR387C_misfolding_acc  (endoplasmic reticulum)

6033. YDR387C ERAD sec Dsk2p Rad23p Uba1p complex
   YDR387C_misf_G6 => YDR387C_misfolding  (cytoplasm)

6034. YDR387C_degradation_misfolding_c
   YDR387C_misfolding => YDR387C_subunit  (cytoplasm)

6035. r_YDR387C_subunit_degradation
   721 H2O + 721 ATP + YDR387C_subunit => 721 H+ + 721 phosphate + 18 L-glutamate + 18 L-methionine + 40 L-alanine + 11 L-glutamine + 721 ADP + 20 L-aspartate + 32 L-glycine + 27 L-arginine + 21 L-asparagine + 59 L-serine + 10 L-cysteine + 5 L-histidine + 53 L-isoleucine + 21 L-proline + 39 L-threonine + 6 L-tryptophan + 23 L-tyrosine + 68 L-leucine + 15 L-lysine + 35 L-phenylalanine + 35 L-valine  (cytoplasm)

6036. YDR387C_COPII_TransM_ERGL1B_sec_Sec12p_Sar1p_Sec23p_Sec24p_Bet1p_Bos1p_complex Pre budding complex forming for soluble proteins
   H2O + GTP + YDR387C => H+ + phosphate + GDP + YDR387C_COP_coated  (endoplasmic reticulum)

6037. YDR387C Mature
   YDR387C => YDR387C_mature  (Golgi)

6038. YDR408C folding into n
   YDR408C_peptide => YDR408C_folding  (nucleus)

6039. YDR408C Misfolding
   YDR408C_folding => YDR408C_misfolding  (nucleus)

6040. YDR408C Misfolding
   YDR408C_misfolding => YDR408C_subunit  (nucleus)

6041. YDR437W_GPI_the luminal part of the protein is attached to a GPI anchor via a phosphoethanolaminethe luminal part of the protein is attached to a GPI anchor via a phosphoethanolamine_GPIR_complex
   6-O-2-O-((2-aminoethyl)phosphoryl)-alpha-D-mannosyl-(1-2)-{alpha-D-mannosyl-2-O-((2-aminoethyl)phosphoryl)-(1-2)-alpha-D-mannosyl-(1-6)-2-O-((2-aminoethyl)phosphoryl)-alpha-D-mannosyl-(1-4)-alpha-D-glucosaminyl}-O-acyl-1-phosphatidyl-1D-myo-inositol + YDR437W => H2O + YDR437W_GPI_G1  (endoplasmic reticulum)

6042. YDR437W_GPI_removal of the unsaturated acyl chain at the sn-2 position of diacylglycerol to form lyso-GPI_Per1p
   H2O + YDR437W_GPI_G2 => oleate + YDR437W_GPI_G3  (endoplasmic reticulum)

6043. YDR437W_GPI_C26 saturated acyl chain is transferred to the sn-2 position_Gup1p
   hexacosanoyl-CoA + YDR437W_GPI_G3 => H+ + coenzyme A + YDR437W_GPI_G4  (endoplasmic reticulum)

6044. YDR437W GPI G6 ERAD sec Dsk2p Rad23p Uba1p complex
   YDR437W_GPI_G6_misf_G6 => YDR437W_misfolding  (cytoplasm)

6045. YDR437W_degradation_misfolding_c
   YDR437W_misfolding => YDR437W_subunit  (cytoplasm)

6046. r_YDR437W_subunit_degradation
   154 H2O + 154 ATP + YDR437W_subunit => 154 H+ + 154 phosphate + 5 L-glutamate + 6 L-methionine + 5 L-alanine + 4 L-glutamine + 154 ADP + 11 L-aspartate + 6 L-glycine + 2 L-arginine + 3 L-asparagine + 9 L-serine + 2 L-cysteine + L-histidine + 11 L-isoleucine + 6 L-proline + 11 L-threonine + 3 L-tryptophan + 5 L-tyrosine + 18 L-leucine + 4 L-lysine + 4 L-phenylalanine + 4 L-valine  (cytoplasm)

6047. YDR437W_GPI_G6 Mature
   YDR437W_GPI_G6 => YDR437W_GPI_G6_mature  (Golgi)

6048. YDR440W folding into n
   YDR440W_peptide => YDR440W_folding  (nucleus)

6049. YDR440W Misfolding
   YDR440W_folding => YDR440W_misfolding  (nucleus)

6050. YDR440W Misfolding
   YDR440W_misfolding => YDR440W_subunit  (nucleus)

6051. YDR452W_degradation_misfolding_c
   YDR452W_misfolding => YDR452W_subunit  (cytoplasm)

6052. r_YDR452W_subunit_degradation
   848 H2O + 848 ATP + YDR452W_subunit => 848 H+ + 848 phosphate + 55 L-glutamate + 18 L-methionine + 26 L-alanine + 16 L-glutamine + 848 ADP + 49 L-aspartate + 32 L-glycine + 31 L-arginine + 38 L-asparagine + 41 L-serine + 5 L-cysteine + 13 L-histidine + 43 L-isoleucine + 31 L-proline + 30 L-threonine + 11 L-tryptophan + 27 L-tyrosine + 51 L-leucine + 64 L-lysine + 35 L-phenylalanine + 38 L-valine  (cytoplasm)

6053. YDR452W M8 GLNG Golgi N linked glycosylation I sec Och1p complex
   3 GDP-alpha-D-mannose + YDR452W_M8 => 3 GDP + YDR452W_M8_GNG_G1  (Golgi)

6054. YDR452W M8 GLNG Golgi N linked glycosylation II sec MPOLI complex
   27 GDP-alpha-D-mannose + YDR452W_M8_GNG_G1 => 27 GDP + YDR452W_M8_GNG_G2  (Golgi)

6055. YDR452W M8 GLNG Golgi N linked glycosylation III sec MPoLII complex
   90 GDP-alpha-D-mannose + YDR452W_M8_GNG_G2 => 90 GDP + YDR452W_M8_GNG_G3  (Golgi)

6056. YDR452W M8 GLNG Golgi N linked glycosylation II sec Mnn1p Mnn2p Mnn5p complex
   3 GDP-alpha-D-mannose + YDR452W_M8_GNG_G3 => 3 GDP + YDR452W_M8_GNG_G4  (Golgi)

6057. YDR452W_M8_GNG_G4 Mature
   YDR452W_M8_GNG_G4 => YDR452W_M8_GNG_G4_mature  (Golgi)

6058. YDR453C_DSB_PDI_BIP_NEFS_complex Formation of folding complex with Kar2ATP and disulfide bond formation
   4.925 H2O + 4.925 ATP + YDR453C => 4.925 H+ + 4.925 phosphate + 4.925 ADP + YDR453C_Kar2ATPcplx  (endoplasmic reticulum)

6059. YDR453C DSB ERAD sec Dsk2p Rad23p Uba1p complex
   YDR453C_DSB_misf_G6 => YDR453C_misfolding  (cytoplasm)

6060. YDR453C_degradation_misfolding_c
   YDR453C_misfolding => YDR453C_subunit  (cytoplasm)

6061. r_YDR453C_subunit_degradation
   254 H2O + 254 ATP + YDR453C_subunit => 254 H+ + 254 phosphate + 12 L-glutamate + 2 L-methionine + 17 L-alanine + 5 L-glutamine + 254 ADP + 12 L-aspartate + 14 L-glycine + 6 L-arginine + 10 L-asparagine + 10 L-serine + 2 L-cysteine + 2 L-histidine + 12 L-isoleucine + 11 L-proline + 9 L-threonine + 3 L-tryptophan + 5 L-tyrosine + 18 L-leucine + 18 L-lysine + 11 L-phenylalanine + 18 L-valine  (cytoplasm)

6062. YDR453C_DSB Mature
   YDR453C_DSB => YDR453C_DSB_mature  (Golgi)

6063. YDR454C folding into n
   YDR454C_peptide => YDR454C_folding  (nucleus)

6064. YDR454C Misfolding
   YDR454C_folding => YDR454C_misfolding  (nucleus)

6065. YDR454C Misfolding
   YDR454C_misfolding => YDR454C_subunit  (nucleus)

6066. YDR456W_degradation_misfolding_c
   YDR456W_misfolding => YDR456W_subunit  (cytoplasm)

6067. r_YDR456W_subunit_degradation
   795 H2O + 795 ATP + YDR456W_subunit => 795 H+ + 795 phosphate + 26 L-glutamate + 16 L-methionine + 34 L-alanine + 19 L-glutamine + 795 ADP + 33 L-aspartate + 38 L-glycine + 16 L-arginine + 34 L-asparagine + 59 L-serine + 7 L-cysteine + 8 L-histidine + 62 L-isoleucine + 28 L-proline + 36 L-threonine + 7 L-tryptophan + 23 L-tyrosine + 71 L-leucine + 15 L-lysine + 40 L-phenylalanine + 41 L-valine  (cytoplasm)

6068. YDR456W M8 GLNG Golgi N linked glycosylation I sec Och1p complex
   4 GDP-alpha-D-mannose + YDR456W_M8 => 4 GDP + YDR456W_M8_GNG_G1  (Golgi)

6069. YDR456W M8 GLNG Golgi N linked glycosylation II sec MPOLI complex
   36 GDP-alpha-D-mannose + YDR456W_M8_GNG_G1 => 36 GDP + YDR456W_M8_GNG_G2  (Golgi)

6070. YDR456W M8 GLNG Golgi N linked glycosylation III sec MPoLII complex
   120 GDP-alpha-D-mannose + YDR456W_M8_GNG_G2 => 120 GDP + YDR456W_M8_GNG_G3  (Golgi)

6071. YDR456W M8 GLNG Golgi N linked glycosylation II sec Mnn1p Mnn2p Mnn5p complex
   4 GDP-alpha-D-mannose + YDR456W_M8_GNG_G3 => 4 GDP + YDR456W_M8_GNG_G4  (Golgi)

6072. YDR456W_M8_GNG_G4 Mature
   YDR456W_M8_GNG_G4 => YDR456W_M8_GNG_G4_mature  (Golgi)

6073. YDR481C_degradation_misfolding_c
   YDR481C_misfolding => YDR481C_subunit  (cytoplasm)

6074. r_YDR481C_subunit_degradation
   735 H2O + 735 ATP + YDR481C_subunit => 735 H+ + 735 phosphate + 36 L-glutamate + 8 L-methionine + 43 L-alanine + 20 L-glutamine + 735 ADP + 44 L-aspartate + 37 L-glycine + 24 L-arginine + 27 L-asparagine + 49 L-serine + 3 L-cysteine + 26 L-histidine + 25 L-isoleucine + 18 L-proline + 35 L-threonine + 5 L-tryptophan + 20 L-tyrosine + 54 L-leucine + 28 L-lysine + 25 L-phenylalanine + 40 L-valine  (cytoplasm)

6075. YDR481C M8 GLNG Golgi N linked glycosylation I sec Och1p complex
   2 GDP-alpha-D-mannose + YDR481C_M8 => 2 GDP + YDR481C_M8_GNG_G1  (Golgi)

6076. YDR481C M8 GLNG Golgi N linked glycosylation II sec MPOLI complex
   18 GDP-alpha-D-mannose + YDR481C_M8_GNG_G1 => 18 GDP + YDR481C_M8_GNG_G2  (Golgi)

6077. YDR481C M8 GLNG Golgi N linked glycosylation III sec MPoLII complex
   60 GDP-alpha-D-mannose + YDR481C_M8_GNG_G2 => 60 GDP + YDR481C_M8_GNG_G3  (Golgi)

6078. YDR481C M8 GLNG Golgi N linked glycosylation II sec Mnn1p Mnn2p Mnn5p complex
   2 GDP-alpha-D-mannose + YDR481C_M8_GNG_G3 => 2 GDP + YDR481C_M8_GNG_G4  (Golgi)

6079. YDR481C_M8_GNG_G4 Mature
   YDR481C_M8_GNG_G4 => YDR481C_M8_GNG_G4_mature  (Golgi)

6080. YDR483W_degradation_misfolding_c
   YDR483W_misfolding => YDR483W_subunit  (cytoplasm)

6081. r_YDR483W_subunit_degradation
   547 H2O + 547 ATP + YDR483W_subunit => 547 H+ + 547 phosphate + 38 L-glutamate + 7 L-methionine + 29 L-alanine + 13 L-glutamine + 547 ADP + 26 L-aspartate + 17 L-glycine + 11 L-arginine + 27 L-asparagine + 33 L-serine + 8 L-cysteine + 10 L-histidine + 21 L-isoleucine + 20 L-proline + 19 L-threonine + 12 L-tryptophan + 28 L-tyrosine + 28 L-leucine + 35 L-lysine + 24 L-phenylalanine + 16 L-valine  (cytoplasm)

6082. YDR483W M8 GLNG Golgi N linked glycosylation I sec Och1p complex
   GDP-alpha-D-mannose + YDR483W_M8 => GDP + YDR483W_M8_GNG_G1  (Golgi)

6083. YDR483W M8 GLNG Golgi N linked glycosylation II sec MPOLI complex
   9 GDP-alpha-D-mannose + YDR483W_M8_GNG_G1 => 9 GDP + YDR483W_M8_GNG_G2  (Golgi)

6084. YDR483W M8 GLNG Golgi N linked glycosylation III sec MPoLII complex
   30 GDP-alpha-D-mannose + YDR483W_M8_GNG_G2 => 30 GDP + YDR483W_M8_GNG_G3  (Golgi)

6085. YDR483W M8 GLNG Golgi N linked glycosylation II sec Mnn1p Mnn2p Mnn5p complex
   GDP-alpha-D-mannose + YDR483W_M8_GNG_G3 => GDP + YDR483W_M8_GNG_G4  (Golgi)

6086. YDR483W_M8_GNG_G4 Mature
   YDR483W_M8_GNG_G4 => YDR483W_M8_GNG_G4_mature  (Golgi)

6087. YDR487C folding into m
   YDR487C_peptide => YDR487C_folding  (mitochondrion)

6088. YDR487C Misfolding
   YDR487C_folding => YDR487C_misfolding  (mitochondrion)

6089. YDR487C Misfolding
   YDR487C_misfolding => YDR487C_subunit  (mitochondrion)

6090. YDR497C_degradation_misfolding_c
   YDR497C_misfolding => YDR497C_subunit  (cytoplasm)

6091. r_YDR497C_subunit_degradation
   759 H2O + 759 ATP + YDR497C_subunit => 759 H+ + 759 phosphate + 27 L-glutamate + 14 L-methionine + 44 L-alanine + 20 L-glutamine + 759 ADP + 20 L-aspartate + 51 L-glycine + 19 L-arginine + 21 L-asparagine + 49 L-serine + 9 L-cysteine + 8 L-histidine + 60 L-isoleucine + 19 L-proline + 44 L-threonine + 8 L-tryptophan + 15 L-tyrosine + 53 L-leucine + 24 L-lysine + 37 L-phenylalanine + 43 L-valine  (cytoplasm)

6092. YDR497C M8 GLNG Golgi N linked glycosylation I sec Och1p complex
   GDP-alpha-D-mannose + YDR497C_M8 => GDP + YDR497C_M8_GNG_G1  (Golgi)

6093. YDR497C M8 GLNG Golgi N linked glycosylation II sec MPOLI complex
   9 GDP-alpha-D-mannose + YDR497C_M8_GNG_G1 => 9 GDP + YDR497C_M8_GNG_G2  (Golgi)

6094. YDR497C M8 GLNG Golgi N linked glycosylation III sec MPoLII complex
   30 GDP-alpha-D-mannose + YDR497C_M8_GNG_G2 => 30 GDP + YDR497C_M8_GNG_G3  (Golgi)

6095. YDR497C M8 GLNG Golgi N linked glycosylation II sec Mnn1p Mnn2p Mnn5p complex
   GDP-alpha-D-mannose + YDR497C_M8_GNG_G3 => GDP + YDR497C_M8_GNG_G4  (Golgi)

6096. YDR497C_M8_GNG_G4 Mature
   YDR497C_M8_GNG_G4 => YDR497C_M8_GNG_G4_mature  (Golgi)

6097. YDR503C ERAD misfold sec Kar2p complex
   7 H2O + 7 ATP + YDR503C => 7 H+ + 7 phosphate + 7 ADP + YDR503C_misf  (endoplasmic reticulum)

6098. YDR503C_ERAD2B
   YDR503C_misf => YDR503C_misf_G1  (endoplasmic reticulum)

6099. YDR503C_ER no real function3
   YDR503C_misf_G1 => YDR503C_misf_G2  (endoplasmic reticulum)

6100. YDR503C_ER no real function4
   YDR503C_misf_G2 => YDR503C_misf_G3  (endoplasmic reticulum)

6101. YDR503C_GPImisfoldII
   YDR503C_misf_G3 => YDR503C_misf_G4  (endoplasmic reticulum)

6102. YDR503C_Survaliancecplx formation of misfoled protein_Yos9p_Hrd3p_Hrd1p_Usa1p_Der1p
   YDR503C_misf_G4 => YDR503C_misf_G5  (endoplasmic reticulum)

6103. YDR503C_cycle_accumulation
   YDR503C_misf => YDR503C_misf2  (endoplasmic reticulum)

6104. YDR503C cycle accumulation sec acc kar2p complex
   70 H2O + 70 ATP + YDR503C_misf2 => 70 H+ + 70 phosphate + 70 ADP + YDR503C_misfolding_acc  (endoplasmic reticulum)

6105. YDR503C ERAD sec Dsk2p Rad23p Uba1p complex
   YDR503C_misf_G6 => YDR503C_misfolding  (cytoplasm)

6106. YDR503C_degradation_misfolding_c
   YDR503C_misfolding => YDR503C_subunit  (cytoplasm)

6107. r_YDR503C_subunit_degradation
   328 H2O + 328 ATP + YDR503C_subunit => 328 H+ + 328 phosphate + 6 L-glutamate + 9 L-methionine + 7 L-alanine + 4 L-glutamine + 328 ADP + 15 L-aspartate + 12 L-glycine + 14 L-arginine + 10 L-asparagine + 23 L-serine + 10 L-cysteine + 6 L-histidine + 22 L-isoleucine + 11 L-proline + 13 L-threonine + 7 L-tryptophan + 6 L-tyrosine + 33 L-leucine + 12 L-lysine + 13 L-phenylalanine + 21 L-valine  (cytoplasm)

6108. YDR503C_COPII_TransM_ERGL1B_sec_Sec12p_Sar1p_Sec23p_Sec24p_Bet1p_Bos1p_complex Pre budding complex forming for soluble proteins
   H2O + GTP + YDR503C => H+ + phosphate + GDP + YDR503C_COP_coated  (endoplasmic reticulum)

6109. YDR503C Mature
   YDR503C => YDR503C_mature  (Golgi)

6110. YDR508C folding into m
   YDR508C_peptide => YDR508C_folding  (mitochondrion)

6111. YDR508C Misfolding
   YDR508C_folding => YDR508C_misfolding  (mitochondrion)

6112. YDR508C Misfolding
   YDR508C_misfolding => YDR508C_subunit  (mitochondrion)

6113. YDR513W_DSB_PDI_BIP_NEFS_complex Formation of folding complex with Kar2ATP and disulfide bond formation
   3.6 H2O + 3.6 ATP + YDR513W => 3.6 H+ + 3.6 phosphate + 3.6 ADP + YDR513W_Kar2ATPcplx  (endoplasmic reticulum)

6114. YDR513W DSB ERAD sec Dsk2p Rad23p Uba1p complex
   YDR513W_DSB_misf_G6 => YDR513W_misfolding  (cytoplasm)

6115. YDR513W_degradation_misfolding_c
   YDR513W_misfolding => YDR513W_subunit  (cytoplasm)

6116. r_YDR513W_subunit_degradation
   158 H2O + 158 ATP + YDR513W_subunit => 158 H+ + 158 phosphate + 10 L-glutamate + 3 L-methionine + 8 L-alanine + 6 L-glutamine + 158 ADP + 4 L-aspartate + 7 L-glycine + 2 L-arginine + 6 L-asparagine + 8 L-serine + 2 L-cysteine + 2 L-histidine + 8 L-isoleucine + 5 L-proline + 8 L-threonine + 3 L-tyrosine + 13 L-leucine + 14 L-lysine + 4 L-phenylalanine + 10 L-valine  (cytoplasm)

6117. YDR513W_DSB Mature
   YDR513W_DSB => YDR513W_DSB_mature  (Golgi)

6118. YDR529C folding into m
   YDR529C_peptide => YDR529C_folding  (mitochondrion)

6119. YDR529C Misfolding
   YDR529C_folding => YDR529C_misfolding  (mitochondrion)

6120. YDR529C Misfolding
   YDR529C_misfolding => YDR529C_subunit  (mitochondrion)

6121. YDR530C folding into n
   YDR530C_peptide => YDR530C_folding  (nucleus)

6122. YDR530C Misfolding
   YDR530C_folding => YDR530C_misfolding  (nucleus)

6123. YDR530C Misfolding
   YDR530C_misfolding => YDR530C_subunit  (nucleus)

6124. YDR536W_degradation_misfolding_c
   YDR536W_misfolding => YDR536W_subunit  (cytoplasm)

6125. r_YDR536W_subunit_degradation
   739 H2O + 739 ATP + YDR536W_subunit => 739 H+ + 739 phosphate + 31 L-glutamate + 16 L-methionine + 43 L-alanine + 18 L-glutamine + 739 ADP + 22 L-aspartate + 46 L-glycine + 24 L-arginine + 27 L-asparagine + 46 L-serine + 9 L-cysteine + 8 L-histidine + 41 L-isoleucine + 15 L-proline + 40 L-threonine + 10 L-tryptophan + 20 L-tyrosine + 53 L-leucine + 25 L-lysine + 45 L-phenylalanine + 31 L-valine  (cytoplasm)

6126. YDR536W M8 GLNG Golgi N linked glycosylation I sec Och1p complex
   2 GDP-alpha-D-mannose + YDR536W_M8 => 2 GDP + YDR536W_M8_GNG_G1  (Golgi)

6127. YDR536W M8 GLNG Golgi N linked glycosylation II sec MPOLI complex
   18 GDP-alpha-D-mannose + YDR536W_M8_GNG_G1 => 18 GDP + YDR536W_M8_GNG_G2  (Golgi)

6128. YDR536W M8 GLNG Golgi N linked glycosylation III sec MPoLII complex
   60 GDP-alpha-D-mannose + YDR536W_M8_GNG_G2 => 60 GDP + YDR536W_M8_GNG_G3  (Golgi)

6129. YDR536W M8 GLNG Golgi N linked glycosylation II sec Mnn1p Mnn2p Mnn5p complex
   2 GDP-alpha-D-mannose + YDR536W_M8_GNG_G3 => 2 GDP + YDR536W_M8_GNG_G4  (Golgi)

6130. YDR536W_M8_GNG_G4 Mature
   YDR536W_M8_GNG_G4 => YDR536W_M8_GNG_G4_mature  (Golgi)

6131. YDR538W folding into m
   YDR538W_peptide => YDR538W_folding  (mitochondrion)

6132. YDR538W Misfolding
   YDR538W_folding => YDR538W_misfolding  (mitochondrion)

6133. YDR538W Misfolding
   YDR538W_misfolding => YDR538W_subunit  (mitochondrion)

6134. YEL004W ERAD misfold sec Kar2p complex
   9 H2O + 9 ATP + YEL004W => 9 H+ + 9 phosphate + 9 ADP + YEL004W_misf  (endoplasmic reticulum)

6135. YEL004W_ERAD2B
   YEL004W_misf => YEL004W_misf_G1  (endoplasmic reticulum)

6136. YEL004W_ER no real function3
   YEL004W_misf_G1 => YEL004W_misf_G2  (endoplasmic reticulum)

6137. YEL004W_ER no real function4
   YEL004W_misf_G2 => YEL004W_misf_G3  (endoplasmic reticulum)

6138. YEL004W_GPImisfoldII
   YEL004W_misf_G3 => YEL004W_misf_G4  (endoplasmic reticulum)

6139. YEL004W sec Cue1p Ubc6p Ubc7p Hrd1p Hrd3p Der1p complex
   YEL004W_misf_G4 => YEL004W_misf_G5  (endoplasmic reticulum)

6140. YEL004W_ERADM2_sec_Cue1p_Ubc6p_Ubc7p_Doa10p_complex
   YEL004W_misf_G4 => YEL004W_misf_G5  (endoplasmic reticulum)

6141. YEL004W_cycle_accumulation
   YEL004W_misf => YEL004W_misf2  (endoplasmic reticulum)

6142. YEL004W cycle accumulation sec acc kar2p complex
   90 H2O + 90 ATP + YEL004W_misf2 => 90 H+ + 90 phosphate + 90 ADP + YEL004W_misfolding_acc  (endoplasmic reticulum)

6143. YEL004W ERAD sec Dsk2p Rad23p Uba1p complex
   YEL004W_misf_G6 => YEL004W_misfolding  (cytoplasm)

6144. YEL004W_degradation_misfolding_c
   YEL004W_misfolding => YEL004W_subunit  (cytoplasm)

6145. r_YEL004W_subunit_degradation
   417 H2O + 417 ATP + YEL004W_subunit => 417 H+ + 417 phosphate + 9 L-glutamate + 4 L-methionine + 9 L-alanine + 11 L-glutamine + 417 ADP + 8 L-aspartate + 16 L-glycine + 12 L-arginine + 17 L-asparagine + 27 L-serine + 7 L-cysteine + 7 L-histidine + 29 L-isoleucine + 9 L-proline + 23 L-threonine + 3 L-tryptophan + 16 L-tyrosine + 44 L-leucine + 21 L-lysine + 30 L-phenylalanine + 20 L-valine  (cytoplasm)

6146. YEL004W_COPII_TransM_ERGL1B_sec_Sec12p_Sar1p_Sec23p_Sec24p_Bet1p_Bos1p_complex Pre budding complex forming for soluble proteins
   H2O + GTP + YEL004W => H+ + phosphate + GDP + YEL004W_COP_coated  (endoplasmic reticulum)

6147. YEL004W Mature
   YEL004W => YEL004W_mature  (Golgi)

6148. YEL004W_mature_GLER3_final demand
   YEL004W_mature => YEL004W_folding  (endoplasmic reticulum)

6149. YEL006W folding into m
   YEL006W_peptide => YEL006W_folding  (mitochondrion)

6150. YEL006W Misfolding
   YEL006W_folding => YEL006W_misfolding  (mitochondrion)

6151. YEL006W Misfolding
   YEL006W_misfolding => YEL006W_subunit  (mitochondrion)

6152. YEL017C A ERAD misfold sec Kar2p complex
   H2O + ATP + YEL017C_A => H+ + phosphate + ADP + YEL017C_A_misf  (endoplasmic reticulum)

6153. YEL017C_A_ERAD2B
   YEL017C_A_misf => YEL017C_A_misf_G1  (endoplasmic reticulum)

6154. YEL017C_A_ER no real function3
   YEL017C_A_misf_G1 => YEL017C_A_misf_G2  (endoplasmic reticulum)

6155. YEL017C_A_ER no real function4
   YEL017C_A_misf_G2 => YEL017C_A_misf_G3  (endoplasmic reticulum)

6156. YEL017C A GPImisfoldII
   YEL017C_A_misf_G3 => YEL017C_A_misf_G4  (endoplasmic reticulum)

6157. YEL017C_A_Survaliancecplx formation of misfoled protein_Yos9p_Hrd3p_Hrd1p_Usa1p_Der1p
   YEL017C_A_misf_G4 => YEL017C_A_misf_G5  (endoplasmic reticulum)

6158. YEL017C_A_cycle_accumulation
   YEL017C_A_misf => YEL017C_A_misf2  (endoplasmic reticulum)

6159. YEL017C A cycle accumulation sec acc kar2p complex
   10 H2O + 10 ATP + YEL017C_A_misf2 => 10 H+ + 10 phosphate + 10 ADP + YEL017C_A_misfolding_acc  (endoplasmic reticulum)

6160. YEL017C A ERAD sec Dsk2p Rad23p Uba1p complex
   YEL017C_A_misf_G6 => YEL017C_A_misfolding  (cytoplasm)

6161. YEL017C_A_degradation_misfolding_c
   YEL017C_A_misfolding => YEL017C_A_subunit  (cytoplasm)

6162. r_YEL017C_A_subunit_degradation
   28 H2O + 28 ATP + YEL017C_A_subunit => 28 H+ + 28 phosphate + L-methionine + 2 L-alanine + 3 L-glutamine + 28 ADP + L-glycine + 4 L-arginine + L-serine + 5 L-isoleucine + L-threonine + L-tryptophan + L-tyrosine + L-leucine + L-lysine + L-phenylalanine  (cytoplasm)

6163. YEL017C_A_COPII_TransM_ERGL1B_sec_Sec12p_Sar1p_Sec23p_Sec24p_Bet1p_Bos1p_complex Pre budding complex forming for soluble proteins
   H2O + GTP + YEL017C_A => H+ + phosphate + GDP + YEL017C_A_COP_coated  (endoplasmic reticulum)

6164. YEL017C_A Mature
   YEL017C_A => YEL017C_A_mature  (Golgi)

6165. YEL024W_DSB_PDI_BIP_NEFS_complex Formation of folding complex with Kar2ATP and disulfide bond formation
   5.4 H2O + 5.4 ATP + YEL024W => 5.4 H+ + 5.4 phosphate + 5.4 ADP + YEL024W_Kar2ATPcplx  (endoplasmic reticulum)

6166. YEL024W DSB ERAD sec Dsk2p Rad23p Uba1p complex
   YEL024W_DSB_misf_G6 => YEL024W_misfolding  (cytoplasm)

6167. YEL024W_degradation_misfolding_c
   YEL024W_misfolding => YEL024W_subunit  (cytoplasm)

6168. r_YEL024W_subunit_degradation
   279 H2O + 279 ATP + YEL024W_subunit => 279 H+ + 279 phosphate + 8 L-glutamate + 9 L-methionine + 18 L-alanine + 5 L-glutamine + 279 ADP + 14 L-aspartate + 18 L-glycine + 9 L-arginine + 7 L-asparagine + 18 L-serine + 5 L-cysteine + 5 L-histidine + 13 L-isoleucine + 12 L-proline + 11 L-threonine + 3 L-tryptophan + 5 L-tyrosine + 17 L-leucine + 15 L-lysine + 8 L-phenylalanine + 16 L-valine  (cytoplasm)

6169. YEL024W_DSB Mature
   YEL024W_DSB => YEL024W_DSB_mature  (Golgi)

6170. YEL027W ERAD misfold sec Kar2p complex
   4 H2O + 4 ATP + YEL027W => 4 H+ + 4 phosphate + 4 ADP + YEL027W_misf  (endoplasmic reticulum)

6171. YEL027W_ERAD2B
   YEL027W_misf => YEL027W_misf_G1  (endoplasmic reticulum)

6172. YEL027W_ER no real function3
   YEL027W_misf_G1 => YEL027W_misf_G2  (endoplasmic reticulum)

6173. YEL027W_ER no real function4
   YEL027W_misf_G2 => YEL027W_misf_G3  (endoplasmic reticulum)

6174. YEL027W_GPImisfoldII
   YEL027W_misf_G3 => YEL027W_misf_G4  (endoplasmic reticulum)

6175. YEL027W_Survaliancecplx formation of misfoled protein_Yos9p_Hrd3p_Hrd1p_Usa1p_Der1p
   YEL027W_misf_G4 => YEL027W_misf_G5  (endoplasmic reticulum)

6176. YEL027W_cycle_accumulation
   YEL027W_misf => YEL027W_misf2  (endoplasmic reticulum)

6177. YEL027W cycle accumulation sec acc kar2p complex
   40 H2O + 40 ATP + YEL027W_misf2 => 40 H+ + 40 phosphate + 40 ADP + YEL027W_misfolding_acc  (endoplasmic reticulum)

6178. YEL027W ERAD sec Dsk2p Rad23p Uba1p complex
   YEL027W_misf_G6 => YEL027W_misfolding  (cytoplasm)

6179. YEL027W_degradation_misfolding_c
   YEL027W_misfolding => YEL027W_subunit  (cytoplasm)

6180. r_YEL027W_subunit_degradation
   180 H2O + 180 ATP + YEL027W_subunit => 180 H+ + 180 phosphate + L-glutamate + 3 L-methionine + 15 L-alanine + 6 L-glutamine + 180 ADP + 3 L-aspartate + 20 L-glycine + 4 L-arginine + 2 L-asparagine + 9 L-serine + 4 L-cysteine + 14 L-isoleucine + 3 L-proline + 5 L-threonine + 5 L-tyrosine + 21 L-leucine + 3 L-lysine + 6 L-phenylalanine + 16 L-valine  (cytoplasm)

6181. YEL027W_COPII_TransM_ERGL1B_sec_Sec12p_Sar1p_Sec23p_Sec24p_Bet1p_Bos1p_complex Pre budding complex forming for soluble proteins
   H2O + GTP + YEL027W => H+ + phosphate + GDP + YEL027W_COP_coated  (endoplasmic reticulum)

6182. YEL027W Mature
   YEL027W => YEL027W_mature  (Golgi)

6183. YEL031W ERAD misfold sec Kar2p complex
   30 H2O + 30 ATP + YEL031W => 30 H+ + 30 phosphate + 30 ADP + YEL031W_misf  (endoplasmic reticulum)

6184. YEL031W_ERAD2B
   YEL031W_misf => YEL031W_misf_G1  (endoplasmic reticulum)

6185. YEL031W_ER no real function3
   YEL031W_misf_G1 => YEL031W_misf_G2  (endoplasmic reticulum)

6186. YEL031W_ER no real function4
   YEL031W_misf_G2 => YEL031W_misf_G3  (endoplasmic reticulum)

6187. YEL031W_GPImisfoldII
   YEL031W_misf_G3 => YEL031W_misf_G4  (endoplasmic reticulum)

6188. YEL031W_Survaliancecplx formation of misfoled protein_Yos9p_Hrd3p_Hrd1p_Usa1p_Der1p
   YEL031W_misf_G4 => YEL031W_misf_G5  (endoplasmic reticulum)

6189. YEL031W_cycle_accumulation
   YEL031W_misf => YEL031W_misf2  (endoplasmic reticulum)

6190. YEL031W cycle accumulation sec acc kar2p complex
   300 H2O + 300 ATP + YEL031W_misf2 => 300 H+ + 300 phosphate + 300 ADP + YEL031W_misfolding_acc  (endoplasmic reticulum)

6191. YEL031W ERAD sec Dsk2p Rad23p Uba1p complex
   YEL031W_misf_G6 => YEL031W_misfolding  (cytoplasm)

6192. YEL031W_degradation_misfolding_c
   YEL031W_misfolding => YEL031W_subunit  (cytoplasm)

6193. r_YEL031W_subunit_degradation
   1579 H2O + 1579 ATP + YEL031W_subunit => 1579 H+ + 1579 phosphate + 75 L-glutamate + 32 L-methionine + 93 L-alanine + 41 L-glutamine + 1579 ADP + 61 L-aspartate + 72 L-glycine + 44 L-arginine + 46 L-asparagine + 89 L-serine + 13 L-cysteine + 21 L-histidine + 83 L-isoleucine + 63 L-proline + 68 L-threonine + 12 L-tryptophan + 35 L-tyrosine + 136 L-leucine + 82 L-lysine + 69 L-phenylalanine + 81 L-valine  (cytoplasm)

6194. YEL031W_COPII_TransM_ERGL1B_sec_Sec12p_Sar1p_Sec23p_Sec24p_Bet1p_Bos1p_complex Pre budding complex forming for soluble proteins
   H2O + GTP + YEL031W => H+ + phosphate + GDP + YEL031W_COP_coated  (endoplasmic reticulum)

6195. YEL031W Mature
   YEL031W => YEL031W_mature  (Golgi)

6196. YEL039C folding into m
   YEL039C_peptide => YEL039C_folding  (mitochondrion)

6197. YEL039C Misfolding
   YEL039C_folding => YEL039C_misfolding  (mitochondrion)

6198. YEL039C Misfolding
   YEL039C_misfolding => YEL039C_subunit  (mitochondrion)

6199. YEL042W_degradation_misfolding_c
   YEL042W_misfolding => YEL042W_subunit  (cytoplasm)

6200. r_YEL042W_subunit_degradation
   646 H2O + 646 ATP + YEL042W_subunit => 646 H+ + 646 phosphate + 31 L-glutamate + 7 L-methionine + 28 L-alanine + 14 L-glutamine + 646 ADP + 34 L-aspartate + 37 L-glycine + 13 L-arginine + 24 L-asparagine + 43 L-serine + 11 L-cysteine + 9 L-histidine + 28 L-isoleucine + 32 L-proline + 32 L-threonine + 4 L-tryptophan + 15 L-tyrosine + 51 L-leucine + 35 L-lysine + 21 L-phenylalanine + 29 L-valine  (cytoplasm)

6201. YEL042W M8 GLNG Golgi N linked glycosylation I sec Och1p complex
   3 GDP-alpha-D-mannose + YEL042W_M8 => 3 GDP + YEL042W_M8_GNG_G1  (Golgi)

6202. YEL042W M8 GLNG Golgi N linked glycosylation II sec MPOLI complex
   27 GDP-alpha-D-mannose + YEL042W_M8_GNG_G1 => 27 GDP + YEL042W_M8_GNG_G2  (Golgi)

6203. YEL042W M8 GLNG Golgi N linked glycosylation III sec MPoLII complex
   90 GDP-alpha-D-mannose + YEL042W_M8_GNG_G2 => 90 GDP + YEL042W_M8_GNG_G3  (Golgi)

6204. YEL042W M8 GLNG Golgi N linked glycosylation II sec Mnn1p Mnn2p Mnn5p complex
   3 GDP-alpha-D-mannose + YEL042W_M8_GNG_G3 => 3 GDP + YEL042W_M8_GNG_G4  (Golgi)

6205. YEL042W_M8_GNG_G4 Mature
   YEL042W_M8_GNG_G4 => YEL042W_M8_GNG_G4_mature  (Golgi)